One subsystem of 515621.3 (emmamglass/PATHGENN), a genome-scale metabolic model of Clostridium botulinum Ba4 str. 657: 13 reactions and 25 genes.
The model file names no subsystems; reactions are grouped by the subsystem or pathway that their identifiers have in BiGG, VMH, KEGG or MetaCyc, so a group may be only a fragment of its pathway.
Identifiers like tex:Teth514_0627 are KEGG genes, often of other species, which seem to stand in for this genome's matching genes.

1. Acetaldehyde Dehydrogenase (Acetylating), EC 1.2.1.10
   NAD + CoA + Acetaldehyde <=> NADH + Acetyl-CoA + H+  (cytosol)
   Genes: tex:Teth514_0627 or cbi:CLJ_B2312 or dsa:Desal_0467 or cbi:CLJ_B0401

2. N-Benzoylglycine amidohydrolase, EC 3.5.1.32
   Hippurate + H2O <=> Glycine + Benzoate  (cytosol)
   Genes: eak:EKH55_0168 or ngg:RG540_CH38170

3. 2-hydroxy-6-ketononotrienedioate hydrolase, EC 3.7.1.-, 3.7.1.14
   2-Hydroxy-6-ketononatrienedioate + H2O => Oxopent-4-enoate + H+ + Fumarate  (cytosol)
   Genes: bww:bwei_1512

4. 2-Hydroxy-6-Oxonona-2,4-Diene-1,9-Dioate Succinylhydrolase, EC 3.7.1.-, 3.7.1.14
   2-Hydroxy-6-oxonona-2,4-diene-1,9-dioate + H2O => Succinate + H+ + Oxopent-4-enoate  (cytosol)
   Genes: bww:bwei_1512

5. 3-Hydroxyadipyl-Coa Dehydrogenase, EC 1.1.1.157, 1.1.1.35
   (3S)-3-Hydroxyadipyl-CoA + NAD <=> 3-Oxoadipyl-CoA + NADH + H+  (cytosol)
   Genes: cbi:CLJ_B3473

6. Phenylalanine Transaminase, EC 2.6.1.1, 2.6.1.5, 2.6.1.57
   L-Glutamate + Phenylpyruvate <=> 2-Oxoglutarate + L-Phenylalanine  (cytosol)
   Genes: mdv:C5Q96_00430 or cbi:CLJ_B1059 or pho:PH0771 or pbs:Plabr_3956 or cbi:CLJ_B1678 or cbi:CLJ_B1982 or cbi:CLJ_B2623

7. L-Phenylalanine Carboxy-Lyase (Phenylethylamine-Forming), EC 4.1.1.28, 4.1.1.53
   L-Phenylalanine + H+ => Phenethylamine + CO2  (cytosol)
   Genes: mhey:H2LOC_015010

8. Aminephen-Rxn.P, EC 1.4.3.21, 1.4.3.4, 1.4.3.6
   H2O + O2 + Phenethylamine => alpha-Tolualdehyde + NH3 + H2O2  (cytosol)
   Genes: cbi:CLJ_B1237

9. Phenylpropanoate:NAD+ delta2-oxidoreductase, EC 1.3.1.31
   NADH + H+ + (E)-Cinnamate <=> Phenylpropanoate + NAD  (cytosol)
   Genes: cbi:CLJ_B2374 or doe:DENOEST_0777

10. Caffeoyl-CoA O-methyltransferase, EC 2.1.1.104
   Caffeoyl-CoA + S-Adenosyl-L-methionine <=> Feruloyl-CoA + S-Adenosyl-homocysteine + H+  (cytosol)
   Genes: bce:BC4378

11. 2-phenylacetamide amidohydrolase, EC 3.5.1.4
   2-Phenylacetamide + H2O + H+ <=> NH3 + PACT  (cytosol)
   Genes: lagg:B0E33_10030

12. Phenylacetate-Coa Ligase, EC 6.2.1.30
   PACT + ATP + CoA => Phenylacetyl-CoA + PPi + AMP + 2 H+  (cytosol)
   Genes: dov:DSCO28_35770 or dba:Dbac_1405 or cbi:CLJ_0027

13. Phenylglyoxylate:Nad+ Oxidoreductase (Coa Benzoylating), EC 1.2.1.58
   NAD + CoA + Benzoylformate <=> Benzoyl-CoA + NADH + CO2  (cytosol)
   Genes: magx:XM1_3887

Genes: tex:Teth514_0627, cbi:CLJ_B2312, dsa:Desal_0467, cbi:CLJ_B0401, eak:EKH55_0168, ngg:RG540_CH38170, dov:DSCO28_35770, dba:Dbac_1405, cbi:CLJ_0027, bww:bwei_1512, cbi:CLJ_B3473, mdv:C5Q96_00430, cbi:CLJ_B1059, pho:PH0771, pbs:Plabr_3956, cbi:CLJ_B1678, cbi:CLJ_B1982, cbi:CLJ_B2623, cbi:CLJ_B2374, doe:DENOEST_0777, bce:BC4378, lagg:B0E33_10030, magx:XM1_3887, mhey:H2LOC_015010, cbi:CLJ_B1237

Subsystem: Phenylalanine metabolism